Valine, leucine, and isoleucine metabolism in an organism or community that the file does not name
Subsystem of iECO111_1330 (pascalaldo/bigg_models_data), a genome-scale metabolic model of an organism or community that the file does not name. It holds 16 reactions and 15 genes.
The model file names no subsystems; reactions are grouped by the subsystem or pathway that their identifiers have in BiGG, VMH, KEGG or MetaCyc, so a group may be only a fragment of its pathway.

1. dihydroxy-acid dehydratase (2,3-dihydroxy-3-methylbutanoate), EC 4.2.1.9
   (R)-2,3-Dihydroxy-3-methylbutanoate → 3-Methyl-2-oxobutanoate + H2O  (cytosol)
   Genes: ECO111_4597

2. 2-isopropylmalate synthase, EC 2.3.3.13
   3-Methyl-2-oxobutanoate + Acetyl-CoA + H2O → 3-Carboxy-3-hydroxy-4-methylpentanoate + CoA + H+  (cytosol)
   Genes: ECO111_0077

3. 2-isopropylmalate hydratase, EC 4.2.1.33
   2-Isopropylmaleate + H2O ⇌ 3-Carboxy-3-hydroxy-4-methylpentanoate  (cytosol)
   Genes: ECO111_0074 and ECO111_0075

4. valine transaminase, EC 2.6.1.42, 2.6.1.6
   2-Oxoglutarate + L-Valine ⇌ 3-Methyl-2-oxobutanoate + L-Glutamate  (cytosol)
   Genes: ECO111_4596

5. Valine-pyruvate aminotransferase, EC 2.6.1.66
   3-Methyl-2-oxobutanoate + L-Alanine ⇌ Pyruvate + L-Valine  (cytosol)
   Genes: ECO111_4392

6. 2-aceto-2-hydroxybutanoate synthase, EC 2.2.1.6
   2-Oxobutanoate + H+ + Pyruvate → (S)-2-Aceto-2-hydroxybutanoate + CO2  (cytosol)
   Genes: (ECO111_4494 and ECO111_4495) or (ECO111_0080 and ECO111_0081)

7. ketol-acid reductoisomerase (2-Acetolactate), EC 1.1.1.86
   (S)-2-Aceto-2-hydroxybutanoate + H+ + NADPH ⇌ (R)-2,3-Dihydroxy-3-methylpentanoate + NADP+  (cytosol)
   Genes: ECO111_4600

8. Dihydroxy-acid dehydratase (2,3-dihydroxy-3-methylpentanoate), EC 4.2.1.9
   (R)-2,3-Dihydroxy-3-methylpentanoate → (S)-3-Methyl-2-oxopentanoate + H2O  (cytosol)
   Genes: ECO111_4597

9. isoleucine transaminase, EC 2.6.1.42
   2-Oxoglutarate + L-Isoleucine ⇌ (S)-3-Methyl-2-oxopentanoate + L-Glutamate  (cytosol)
   Genes: ECO111_4596

10. leucine transaminase (irreversible), EC 2.6.1.42, 2.6.1.6, 2.6.1.67
   4-Methyl-2-oxopentanoate + L-Glutamate → 2-Oxoglutarate + L-Leucine  (cytosol)
   Genes: ECO111_4596 or ECO111_4928

11. acetolactate synthase, EC 2.2.1.6
   H+ + 2 Pyruvate → (S)-2-Acetolactate + CO2  (cytosol)
   Genes: (ECO111_4494 and ECO111_4495) or (ECO111_0080 and ECO111_0081)

12. ketol-acid reductoisomerase (2,3-dihydroxy-3-methylbutanoate), EC 1.1.1.383, 1.1.1.86
   (R)-2,3-Dihydroxy-3-methylbutanoate + NADP+ ⇌ (S)-2-Acetolactate + H+ + NADPH  (cytosol)
   Genes: ECO111_4600

13. 3-isopropylmalate dehydrogenase, EC 1.1.1.85
   3-Carboxy-2-hydroxy-4-methylpentanoate + NAD+ → 3-Carboxy-4-methyl-2-oxopentanoate + H+ + NADH  (cytosol)
   Genes: ECO111_0076

14. 2-Oxo-4-methyl-3-carboxypentanoate decarboxylation, EC 1.1.1.85
   3-Carboxy-4-methyl-2-oxopentanoate + H+ → 4-Methyl-2-oxopentanoate + CO2  (cytosol)
   Genes: none (spontaneous)

15. 3-isopropylmalate dehydratase, EC 4.2.1.33
   3-Carboxy-2-hydroxy-4-methylpentanoate ⇌ 2-Isopropylmaleate + H2O  (cytosol)
   Genes: ECO111_0074 and ECO111_0075

16. L-threonine deaminase, EC 4.3.1.19
   L-Threonine → 2-Oxobutanoate + Ammonium  (cytosol)
   Genes: ECO111_3941 or ECO111_4598